A KEGG organism pathway
Organism: Helicobacter pylori 52 (Prokaryotes > Bacteria > Campylobacterota > Helicobacter) (part 1 of 2)
Derived from the reference map by orthology, which does not show that the pathway is active here.

[Reaction sequence 1]
(1) L-Glutamate <=> L-Glutamyl-tRNA(Glu). tRNA(Glu) + L-Glutamate + ATP <=> L-Glutamyl-tRNA(Glu) + Diphosphate + AMP (R05578, EC 6.1.1.17). Catalysed by glutamyl-tRNA synthetase: gltX (HPKB_0457).
(2) L-Glutamyl-tRNA(Glu) <=> (S)-4-Amino-5-oxopentanoate. L-Glutamyl-tRNA(Glu) + NADPH + H+ <=> (S)-4-Amino-5-oxopentanoate + tRNA(Glu) + NADP+ (R04109, EC 1.2.1.70). Catalysed by glutamyl-tRNA reductase: hemA (HPKB_0249).
(3) (S)-4-Amino-5-oxopentanoate <=> 5-Aminolevulinate. 5-Aminolevulinate <=> (S)-4-Amino-5-oxopentanoate (R02272, EC 5.4.3.8). Catalysed by glutamate-1-semialdehyde 2,1-aminomutase: HPKB_0317.
(4) 5-Aminolevulinate <=> Porphobilinogen. 2 5-Aminolevulinate <=> Porphobilinogen + 2 H2O (R00036, EC 4.2.1.24). Catalysed by porphobilinogen synthase: hemB (HPKB_0170).
(5) Porphobilinogen <=> Hydroxymethylbilane. 4 Porphobilinogen + H2O <=> Hydroxymethylbilane + 4 Ammonia (R00084, EC 2.5.1.61). Catalysed by hydroxymethylbilane synthase: hemC (HPKB_0247).
(6) Hydroxymethylbilane <=> Uroporphyrinogen III. Hydroxymethylbilane <=> Uroporphyrinogen III + H2O (R03165, EC 4.2.1.75). Catalysed by uroporphyrinogen-III synthase: hemD (HPKB_1160).
(7) Uroporphyrinogen III <=> Coproporphyrinogen III. Uroporphyrinogen III <=> Coproporphyrinogen III + 4 CO2 (R03197, EC 4.1.1.37). Catalysed by uroporphyrinogen decarboxylase: hemE (HPKB_0738).
(8) Coproporphyrinogen III <=> Protoporphyrinogen IX. Coproporphyrinogen III + 2 S-Adenosyl-L-methionine <=> Protoporphyrinogen IX + 2 CO2 + 2 L-Methionine + 2 5'-Deoxyadenosine (R06895, EC 1.3.98.3). Catalysed by oxygen-independent coproporphyrinogen III oxidase: hemN (HPKB_0679).
(9) Protoporphyrinogen IX => Protoporphyrin. Protoporphyrinogen IX + 3 Acceptor <=> Protoporphyrin + 3 Reduced acceptor (R12605, EC 1.3.99.-). Catalysed by protoporphyrinogen IX oxidase: HPKB_1388.
(10) Protoporphyrin <=> Heme. Protoporphyrin + Fe2+ <=> Heme + 2 H+ (R00310, EC 4.98.1.1). Catalysed by protoporphyrin/coproporphyrin ferrochelatase: hemH (HPKB_1007).

[Reaction sequence 2]
(1) Phosphoenolpyruvate + D-Erythrose 4-phosphate <=> 2-Dehydro-3-deoxy-D-arabino-heptonate 7-phosphate. Phosphoenolpyruvate + D-Erythrose 4-phosphate + H2O <=> 2-Dehydro-3-deoxy-D-arabino-heptonate 7-phosphate + Orthophosphate (R01826, EC 2.5.1.54). Catalysed by 3-deoxy-7-phosphoheptulonate synthase: HPKB_0142.
(2) 2-Dehydro-3-deoxy-D-arabino-heptonate 7-phosphate <=> 3-Dehydroquinate. 2-Dehydro-3-deoxy-D-arabino-heptonate 7-phosphate <=> 3-Dehydroquinate + Orthophosphate (R03083, EC 4.2.3.4). Catalysed by 3-dehydroquinate synthase: aroB (HPKB_0294).
(3) 3-Dehydroquinate <=> 3-Dehydroshikimate. 3-Dehydroquinate <=> 3-Dehydroshikimate + H2O (R03084, EC 4.2.1.10). Catalysed by 3-dehydroquinate dehydratase II: HPKB_0414.
(4) 3-Dehydroshikimate <=> Shikimate. Shikimate + NADP+ <=> 3-Dehydroshikimate + NADPH + H+ (R02413, EC 1.1.1.25). Catalysed by shikimate dehydrogenase: aroE (HPKB_1184).
(5) Shikimate <=> Shikimate 3-phosphate. ATP + Shikimate <=> ADP + Shikimate 3-phosphate (R02412, EC 2.7.1.71). Catalysed by shikimate kinase: aroK (HPKB_0165).
(6) Shikimate 3-phosphate <=> 5-O-(1-Carboxyvinyl)-3-phosphoshikimate. Phosphoenolpyruvate + Shikimate 3-phosphate <=> Orthophosphate + 5-O-(1-Carboxyvinyl)-3-phosphoshikimate (R03460, EC 2.5.1.19). Catalysed by 3-phosphoshikimate 1-carboxyvinyltransferase: aroA (HPKB_0982).
(7) 5-O-(1-Carboxyvinyl)-3-phosphoshikimate <=> Chorismate. 5-O-(1-Carboxyvinyl)-3-phosphoshikimate <=> Chorismate + Orthophosphate (R01714, EC 4.2.3.5). Catalysed by chorismate synthase: aroC (HPKB_0681).

[Reaction sequence 3]
(1) Chorismate <=> Anthranilate. Chorismate + Ammonia <=> Anthranilate + Pyruvate + H2O (R00985, EC 4.1.3.27). Catalysed by anthranilate synthase component I: trpE (HPKB_1218); anthranilate synthase component II: HPKB_1217. Alternatively: Chorismate + L-Glutamine <=> Anthranilate + Pyruvate + L-Glutamate (R00986, EC 4.1.3.27). Catalysed by anthranilate synthase component I: trpE; anthranilate synthase component II: HPKB_1217.
(2) Anthranilate <=> N-(5-Phospho-D-ribosyl)anthranilate. N-(5-Phospho-D-ribosyl)anthranilate + Diphosphate <=> Anthranilate + 5-Phospho-alpha-D-ribose 1-diphosphate (R01073, EC 2.4.2.18). Catalysed by anthranilate phosphoribosyltransferase: trpD (HPKB_1216).
(3) N-(5-Phospho-D-ribosyl)anthranilate <=> 1-(2-Carboxyphenylamino)-1-deoxy-D-ribulose 5-phosphate (R03509, EC 5.3.1.24). Catalysed by indole-3-glycerol phosphate synthase / phosphoribosylanthranilate isomerase: HPKB_1215.
(4) 1-(2-Carboxyphenylamino)-1-deoxy-D-ribulose 5-phosphate <=> Indoleglycerol phosphate. 1-(2-Carboxyphenylamino)-1-deoxy-D-ribulose 5-phosphate <=> Indoleglycerol phosphate + CO2 + H2O (R03508, EC 4.1.1.48). Catalysed by indole-3-glycerol phosphate synthase: HPKB_0287; indole-3-glycerol phosphate synthase / phosphoribosylanthranilate isomerase: HPKB_1215.
(5) Indoleglycerol phosphate <=> L-Tryptophan. L-Serine + Indoleglycerol phosphate <=> L-Tryptophan + D-Glyceraldehyde 3-phosphate + H2O (R02722, EC 4.2.1.20). Catalysed by tryptophan synthase alpha chain: trpA (HPKB_1213); tryptophan synthase beta chain: trpB (HPKB_1214).

[Reaction sequence 4]
(1) L-Aspartate <=> 4-Phospho-L-aspartate. ATP + L-Aspartate <=> ADP + 4-Phospho-L-aspartate (R00480, EC 2.7.2.4). Catalysed by aspartate kinase: lysC (HPKB_1165).
(2) 4-Phospho-L-aspartate <=> L-Aspartate 4-semialdehyde. L-Aspartate 4-semialdehyde + Orthophosphate + NADP+ <=> 4-Phospho-L-aspartate + NADPH + H+ (R02291, EC 1.2.1.11). Catalysed by aspartate-semialdehyde dehydrogenase: HPKB_1120.
(3) L-Aspartate 4-semialdehyde <=> L-Homoserine. L-Homoserine + NAD+ <=> L-Aspartate 4-semialdehyde + NADH + H+ (R01773, EC 1.1.1.3). Catalysed by homoserine dehydrogenase: hom (HPKB_0524). Alternatively: L-Homoserine + NADP+ <=> L-Aspartate 4-semialdehyde + NADPH + H+ (R01775, EC 1.1.1.3). Catalysed by homoserine dehydrogenase: hom.
(4) L-Homoserine <=> O-Phospho-L-homoserine. ATP + L-Homoserine <=> ADP + O-Phospho-L-homoserine (R01771, EC 2.7.1.39). Catalysed by homoserine kinase: thrB (HPKB_0402).
(5) O-Phospho-L-homoserine <=> L-Threonine. O-Phospho-L-homoserine + H2O <=> L-Threonine + Orthophosphate (R01466, EC 4.2.3.1). Catalysed by threonine synthase: HPKB_0111.

[Reaction sequence 5]
(1) L-Serine <=> O-Acetyl-L-serine. L-Serine + Acetyl-CoA <=> O-Acetyl-L-serine + CoA (R00586, EC 2.3.1.30). Catalysed by serine O-acetyltransferase: HPKB_1146.
(2) O-Acetyl-L-serine + Hydrogen sulfide <=> L-Cysteine. O-Acetyl-L-serine + Hydrogen sulfide <=> L-Cysteine + Acetate (R00897, EC 2.5.1.47). Catalysed by cysteine synthase: HPKB_0120.

[Reaction sequence 6 (genes listed for only part of it)]
(1) GTP <=> 2,5-Diamino-6-(5-phospho-D-ribosylamino)pyrimidin-4(3H)-one. GTP + 4 H2O <=> Formate + 2,5-Diamino-6-(5-phospho-D-ribosylamino)pyrimidin-4(3H)-one + 2 Orthophosphate (R00425, EC 3.5.4.25). Catalysed by GTP cyclohydrolase II: ribA (HPKB_0548); 3,4-dihydroxy 2-butanone 4-phosphate synthase / GTP cyclohydrolase II: HPKB_0546.
(2) 2,5-Diamino-6-(5-phospho-D-ribosylamino)pyrimidin-4(3H)-one <=> 5-Amino-6-(5'-phosphoribosylamino)uracil. 2,5-Diamino-6-(5-phospho-D-ribosylamino)pyrimidin-4(3H)-one + H2O <=> 5-Amino-6-(5'-phosphoribosylamino)uracil + Ammonia (R03459, EC 3.5.4.26). Catalysed by diaminohydroxyphosphoribosylaminopyrimidine deaminase / 5-amino-6-(5-phosphoribosylamino)uracil reductase: HPKB_1408.
(3) 5-Amino-6-(5'-phosphoribosylamino)uracil <=> 5-Amino-6-(5'-phospho-D-ribitylamino)uracil. 5-Amino-6-(5'-phospho-D-ribitylamino)uracil + NADP+ <=> 5-Amino-6-(5'-phosphoribosylamino)uracil + NADPH + H+ (R03458, EC 1.1.1.193). Catalysed by diaminohydroxyphosphoribosylaminopyrimidine deaminase / 5-amino-6-(5-phosphoribosylamino)uracil reductase: HPKB_1408.
(4) 5-Amino-6-(5'-phospho-D-ribitylamino)uracil <=> 5-Amino-6-(1-D-ribitylamino)uracil. Reaction R07280. No gene is listed for this step.
(5) New starting compound: D-Ribulose 5-phosphate <=> L-3,4-Dihydroxybutan-2-one 4-phosphate. D-Ribulose 5-phosphate <=> L-3,4-Dihydroxybutan-2-one 4-phosphate + Formate (R07281, EC 4.1.99.12). Catalysed by 3,4-dihydroxy 2-butanone 4-phosphate synthase / GTP cyclohydrolase II: HPKB_0546.
(6) 5-Amino-6-(1-D-ribitylamino)uracil + L-3,4-Dihydroxybutan-2-one 4-phosphate <=> 6,7-Dimethyl-8-(D-ribityl)lumazine. 5-Amino-6-(1-D-ribitylamino)uracil + L-3,4-Dihydroxybutan-2-one 4-phosphate <=> 6,7-Dimethyl-8-(D-ribityl)lumazine + 2 H2O + Orthophosphate (R04457, EC 2.5.1.78). Catalysed by 6,7-dimethyl-8-ribityllumazine synthase: ribH (HPKB_0002).
(7) 6,7-Dimethyl-8-(D-ribityl)lumazine <=> Riboflavin. 2 6,7-Dimethyl-8-(D-ribityl)lumazine <=> Riboflavin + 5-Amino-6-(1-D-ribitylamino)uracil (R00066, EC 2.5.1.9). Catalysed by riboflavin synthase: HPKB_1497.
(8) Riboflavin <=> FMN. ATP + Riboflavin <=> ADP + FMN (R00549, EC 2.7.1.26). Catalysed by riboflavin kinase / FMN adenylyltransferase: HPKB_0366.
(9) FMN <=> FAD. ATP + FMN <=> Diphosphate + FAD (R00161, EC 2.7.7.2). Catalysed by riboflavin kinase / FMN adenylyltransferase: HPKB_0366.

[Reaction sequence 7 (genes listed for only part of it)]
(1) D-Glyceraldehyde 3-phosphate + Pyruvate <=> 1-Deoxy-D-xylulose 5-phosphate. Pyruvate + D-Glyceraldehyde 3-phosphate <=> 1-Deoxy-D-xylulose 5-phosphate + CO2 (R05636, EC 2.2.1.7). Catalysed by 1-deoxy-D-xylulose-5-phosphate synthase: dxs (HPKB_0357).
(2) 1-Deoxy-D-xylulose 5-phosphate <=> 2-C-Methyl-D-erythritol 4-phosphate. 2-C-Methyl-D-erythritol 4-phosphate + NADP+ <=> 1-Deoxy-D-xylulose 5-phosphate + NADPH + H+ (R05688, EC 1.1.1.267). Catalysed by 1-deoxy-D-xylulose-5-phosphate reductoisomerase: HPKB_0225.
(3) 2-C-Methyl-D-erythritol 4-phosphate <=> 4-(Cytidine 5'-diphospho)-2-C-methyl-D-erythritol. 2-C-Methyl-D-erythritol 4-phosphate + CTP <=> 4-(Cytidine 5'-diphospho)-2-C-methyl-D-erythritol + Diphosphate (R05633, EC 2.7.7.60). Catalysed by 2-C-methyl-D-erythritol 4-phosphate cytidylyltransferase / 2-C-methyl-D-erythritol 2,4-cyclodiphosphate synthase: HPKB_0432.
(4) 4-(Cytidine 5'-diphospho)-2-C-methyl-D-erythritol <=> 2-Phospho-4-(cytidine 5'-diphospho)-2-C-methyl-D-erythritol. 4-(Cytidine 5'-diphospho)-2-C-methyl-D-erythritol + ATP <=> 2-Phospho-4-(cytidine 5'-diphospho)-2-C-methyl-D-erythritol + ADP (R05634, EC 2.7.1.148). Catalysed by 4-diphosphocytidyl-2-C-methyl-D-erythritol kinase: HPKB_1344.
(5) 2-Phospho-4-(cytidine 5'-diphospho)-2-C-methyl-D-erythritol <=> 2-C-Methyl-D-erythritol 2,4-cyclodiphosphate. 2-Phospho-4-(cytidine 5'-diphospho)-2-C-methyl-D-erythritol <=> 2-C-Methyl-D-erythritol 2,4-cyclodiphosphate + CMP (R05637, EC 4.6.1.12). Catalysed by 2-C-methyl-D-erythritol 4-phosphate cytidylyltransferase / 2-C-methyl-D-erythritol 2,4-cyclodiphosphate synthase: HPKB_0432.
(6) 2-C-Methyl-D-erythritol 2,4-cyclodiphosphate <=> 1-Hydroxy-2-methyl-2-butenyl 4-diphosphate. 2-C-Methyl-D-erythritol 2,4-cyclodiphosphate + 2 Reduced ferredoxin <=> 1-Hydroxy-2-methyl-2-butenyl 4-diphosphate + H2O + 2 Oxidized ferredoxin (R08689, EC 1.17.7.1). Catalysed by (E)-4-hydroxy-3-methylbut-2-enyl-diphosphate synthase: ispG (HPKB_0717). Alternatively: 1-Hydroxy-2-methyl-2-butenyl 4-diphosphate + H2O + Oxidized flavodoxin <=> 2-C-Methyl-D-erythritol 2,4-cyclodiphosphate + Reduced flavodoxin (R10859, EC 1.17.7.3). Catalysed by (E)-4-hydroxy-3-methylbut-2-enyl-diphosphate synthase: ispG.
(7) 1-Hydroxy-2-methyl-2-butenyl 4-diphosphate <=> Isopentenyl diphosphate. 1-Hydroxy-2-methyl-2-butenyl 4-diphosphate + 2 Reduced ferredoxin + 2 H+ <=> Isopentenyl diphosphate + 2 Oxidized ferredoxin + H2O (R05884, EC 1.17.7.4). Catalysed by 4-hydroxy-3-methylbut-2-en-1-yl diphosphate reductase: ispH (HPKB_0983).
(8) Isopentenyl diphosphate <=> Dimethylallyl diphosphate. Reaction R01123. No gene is listed for this step.

[Reaction sequence 8 (genes listed for only part of it)]
(1) L-Aspartate <=> 4-Phospho-L-aspartate. Reaction R00480 (lysC), as in step 1 of reaction sequence 4.
(2) 4-Phospho-L-aspartate <=> L-Aspartate 4-semialdehyde. Reaction R02291 (HPKB_1120), as in step 2 of reaction sequence 4.
(3) L-Aspartate 4-semialdehyde <=> (2S,4S)-4-Hydroxy-2,3,4,5-tetrahydrodipicolinate. L-Aspartate 4-semialdehyde + Pyruvate <=> (2S,4S)-4-Hydroxy-2,3,4,5-tetrahydrodipicolinate + H2O (R10147, EC 4.3.3.7). Catalysed by 4-hydroxy-tetrahydrodipicolinate synthase: dapA (HPKB_0438).
(4) (2S,4S)-4-Hydroxy-2,3,4,5-tetrahydrodipicolinate <=> 2,3,4,5-Tetrahydrodipicolinate. 2,3,4,5-Tetrahydrodipicolinate + NAD+ + H2O <=> (2S,4S)-4-Hydroxy-2,3,4,5-tetrahydrodipicolinate + NADH + H+ (R04198, EC 1.17.1.8). Catalysed by 4-hydroxy-tetrahydrodipicolinate reductase: HPKB_0830. Alternatively: 2,3,4,5-Tetrahydrodipicolinate + NADP+ + H2O <=> (2S,4S)-4-Hydroxy-2,3,4,5-tetrahydrodipicolinate + NADPH + H+ (R04199, EC 1.17.1.8). Catalysed by 4-hydroxy-tetrahydrodipicolinate reductase: HPKB_0830.
(5) 2,3,4,5-Tetrahydrodipicolinate <=> LL-2,6-Diaminoheptanedioate. Reaction R07613. No gene is listed for this step.
(6) LL-2,6-Diaminoheptanedioate <=> meso-2,6-Diaminoheptanedioate (R02735, EC 5.1.1.7). Catalysed by diaminopimelate epimerase: dapF (HPKB_0778).
(7) meso-2,6-Diaminoheptanedioate <=> L-Lysine. meso-2,6-Diaminoheptanedioate <=> L-Lysine + CO2 (R00451, EC 4.1.1.20). Catalysed by diaminopimelate decarboxylase: HPKB_0301.

[Reaction sequence 9 (genes listed for only part of it)]
(1) Pyruvate <=> (S)-2-Acetolactate. Reaction R00226. No gene is listed for this step.
(2) (S)-2-Acetolactate <=> 3-Hydroxy-3-methyl-2-oxobutanoic acid (R05071, EC 1.1.1.86). Catalysed by ketol-acid reductoisomerase: ilvC (HPKB_0338).
(3) 3-Hydroxy-3-methyl-2-oxobutanoic acid <=> (R)-2,3-Dihydroxy-3-methylbutanoate. (R)-2,3-Dihydroxy-3-methylbutanoate + NADP+ <=> 3-Hydroxy-3-methyl-2-oxobutanoic acid + NADPH + H+ (R04440, EC 1.1.1.86). Catalysed by ketol-acid reductoisomerase: ilvC.
- Alternative to steps 2-3: (S)-2-Acetolactate => (R)-2,3-Dihydroxy-3-methylbutanoate. (R)-2,3-Dihydroxy-3-methylbutanoate + NADP+ <=> (S)-2-Acetolactate + NADPH + H+ (R04439, EC 1.1.1.86). Catalysed by ketol-acid reductoisomerase: ilvC.
(4) (R)-2,3-Dihydroxy-3-methylbutanoate <=> 3-Methyl-2-oxobutanoic acid. Reaction R04441. No gene is listed for this step.
(5) 3-Methyl-2-oxobutanoic acid <=> L-Valine. L-Valine + 2-Oxoglutarate <=> 3-Methyl-2-oxobutanoic acid + L-Glutamate (R01214, EC 2.6.1.42). Catalysed by branched-chain amino acid aminotransferase: ilvE (HPKB_1370).
(6) New starting compound: 2-Oxobutanoate <=> (S)-2-Aceto-2-hydroxybutanoate. Reaction R08648. No gene is listed for this step.
(7) (S)-2-Aceto-2-hydroxybutanoate <=> (R)-3-Hydroxy-3-methyl-2-oxopentanoate (R05069, EC 1.1.1.86). Catalysed by ketol-acid reductoisomerase: ilvC.
(8) (R)-3-Hydroxy-3-methyl-2-oxopentanoate <=> (R)-2,3-Dihydroxy-3-methylpentanoate. (R)-2,3-Dihydroxy-3-methylpentanoate + NADP+ <=> (R)-3-Hydroxy-3-methyl-2-oxopentanoate + NADPH + H+ (R05068, EC 1.1.1.86). Catalysed by ketol-acid reductoisomerase: ilvC.
(9) (R)-2,3-Dihydroxy-3-methylpentanoate <=> (S)-3-Methyl-2-oxopentanoic acid. Reaction R05070. No gene is listed for this step.
(10) (S)-3-Methyl-2-oxopentanoic acid <=> L-Isoleucine. L-Isoleucine + 2-Oxoglutarate <=> (S)-3-Methyl-2-oxopentanoic acid + L-Glutamate (R02199, EC 2.6.1.42). Catalysed by branched-chain amino acid aminotransferase: ilvE.

[Reaction sequence 10 (genes listed for only part of it)]
(1) L-Valine <=> 3-Methyl-2-oxobutanoic acid. Reaction R01214 (ilvE), as in step 5 of reaction sequence 9.
(2) 3-Methyl-2-oxobutanoic acid <=> 2-Dehydropantoate. 5,10-Methylenetetrahydrofolate + 3-Methyl-2-oxobutanoic acid + H2O <=> Tetrahydrofolate + 2-Dehydropantoate (R01226, EC 2.1.2.11). Catalysed by 3-methyl-2-oxobutanoate hydroxymethyltransferase: panB (HPKB_0394).
(3) 2-Dehydropantoate <=> (R)-Pantoate. Reaction R02472. No gene is listed for this step.
(4) New starting compound: L-Aspartate <=> beta-Alanine. L-Aspartate <=> beta-Alanine + CO2 (R00489, EC 4.1.1.11). Catalysed by aspartate 1-decarboxylase: HPKB_1288.
(5) (R)-Pantoate + beta-Alanine <=> Pantothenate. ATP + (R)-Pantoate + beta-Alanine <=> AMP + Diphosphate + Pantothenate (R02473, EC 6.3.2.1). Catalysed by pantoate--beta-alanine ligase: panC (HPKB_0006).

[Reaction sequence 11 (genes listed for only part of it)]
(1) Dimethylallyl diphosphate + Isopentenyl diphosphate <=> Geranyl diphosphate. Dimethylallyl diphosphate + Isopentenyl diphosphate <=> Diphosphate + Geranyl diphosphate (R01658, EC 2.5.1.1). Catalysed by farnesyl diphosphate synthase: HPKB_0897.
(2) Geranyl diphosphate + Isopentenyl diphosphate <=> trans,trans-Farnesyl diphosphate. Geranyl diphosphate + Isopentenyl diphosphate <=> Diphosphate + trans,trans-Farnesyl diphosphate (R02003, EC 2.5.1.10). Catalysed by farnesyl diphosphate synthase: HPKB_0897.
(3) trans,trans-Farnesyl diphosphate + Isopentenyl diphosphate <=> Geranylgeranyl diphosphate. Reaction R02061. No gene is listed for this step.

[Further reactions]
- Acetyl-CoA <=> Acetoacetyl-CoA. 2 Acetyl-CoA <=> CoA + Acetoacetyl-CoA (R00238, EC 2.3.1.9). Catalysed by acetyl-CoA C-acetyltransferase: HPKB_0657.
- trans-Anhydromevalonate 5-phosphate <=> Isopentenyl phosphate. trans-Anhydromevalonate 5-phosphate <=> Isopentenyl phosphate + CO2 (R12895, EC 4.1.1.126). Catalysed by flavin prenyltransferase: HPKB_1380.
- Glycolate + Oxygen <=> Glyoxylate + Hydrogen peroxide (R00475, EC 1.1.3.15). Catalysed by glycolate dehydrogenase FAD-linked subunit: glcD (HPKB_0831).
- Hydrogen peroxide <=> Oxygen. 2 Hydrogen peroxide <=> Oxygen + 2 H2O (R00009, EC 1.11.1.6). Catalysed by catalase: HPKB_0467, katA (HPKB_0474).
- Glycine <=> L-Serine. 5,10-Methylenetetrahydrofolate + Glycine + H2O <=> Tetrahydrofolate + L-Serine (R00945, EC 2.1.2.1). Catalysed by glycine hydroxymethyltransferase: glyA (HPKB_0193).
- Demethylmenaquinol <=> Menaquinol. Demethylmenaquinol + S-Adenosyl-L-methionine <=> Menaquinol + S-Adenosyl-L-homocysteine (R09736, EC 2.1.1.163). Catalysed by demethylmenaquinone methyltransferase / 2-methoxy-6-polyprenyl-1,4-benzoquinol methylase: ubiE (HPKB_1387).
- 4-Hydroxybenzoate + all-trans-Polyprenyl diphosphate <=> 4-Hydroxy-3-polyprenylbenzoate. all-trans-Polyprenyl diphosphate + 4-Hydroxybenzoate <=> 4-Hydroxy-3-polyprenylbenzoate + Diphosphate (R05000, EC 2.5.1.39). Catalysed by 4-hydroxybenzoate polyprenyltransferase: ubiA (HPKB_0042).
- 4-Hydroxy-3-polyprenylbenzoate <=> 2-Polyprenylphenol. 2-Polyprenylphenol + CO2 <=> 4-Hydroxy-3-polyprenylbenzoate (R04985, EC 4.1.1.98). Catalysed by 4-hydroxy-3-polyprenylbenzoate decarboxylase: HPKB_0987; flavin prenyltransferase: HPKB_1380.
- 2-Methoxy-6-all-trans-polyprenyl-1,4-benzoquinol <=> 5-Methoxy-2-methyl-3-(all-trans-polyprenyl)benzene-1,4-diol. S-Adenosyl-L-methionine + 2-Methoxy-6-all-trans-polyprenyl-1,4-benzoquinol <=> S-Adenosyl-L-homocysteine + 5-Methoxy-2-methyl-3-(all-trans-polyprenyl)benzene-1,4-diol (R09737, EC 2.1.1.201). Catalysed by demethylmenaquinone methyltransferase / 2-methoxy-6-polyprenyl-1,4-benzoquinol methylase: ubiE.
- D-Mannose 6-phosphate <=> D-Mannose 1-phosphate (R01818, EC 5.4.2.8). Catalysed by phosphomannomutase / phosphoglucomutase: HPKB_1211.
- D-Mannose 1-phosphate <=> GDP-mannose. GTP + D-Mannose 1-phosphate <=> Diphosphate + GDP-mannose (R00885, EC 2.7.7.13). Catalysed by mannose-1-phosphate guanylyltransferase: manC (HPKB_1280).
- Anthraniloyl-CoA <=> 2-Methylquinolin-4-ol. Anthraniloyl-CoA + 2 Malonyl-CoA <=> 2-Methylquinolin-4-ol + 3 CO2 + 3 CoA (R12049, EC 2.3.1.-). Catalysed by acyl carrier protein: HPKB_0784.
- Indoleglycerol phosphate <=> Indole. Indoleglycerol phosphate <=> Indole + D-Glyceraldehyde 3-phosphate (R02340, EC 4.2.1.20). Catalysed by tryptophan synthase alpha chain: trpA; tryptophan synthase beta chain: trpB.
- L-Methionine <=> S-Adenosyl-L-methionine. Orthophosphate + Diphosphate + S-Adenosyl-L-methionine <=> ATP + L-Methionine + H2O (R00177, EC 2.5.1.6). Catalysed by S-adenosylmethionine synthetase: HPKB_0205.
- Acetyl-CoA + Oxaloacetate <=> Citrate. Citrate + CoA <=> Acetyl-CoA + H2O + Oxaloacetate (R00351, EC 2.3.3.1). Catalysed by citrate synthase: gltA (HPKB_1297).
- Ammonia <=> L-Glutamine. ATP + L-Glutamate + Ammonia <=> ADP + Orthophosphate + L-Glutamine (R00253, EC 6.3.1.2). Catalysed by glutamine synthetase: HPKB_0829.
- L-Glutamine <=> Carbamoyl phosphate. 2 ATP + L-Glutamine + HCO3- + H2O <=> 2 ADP + Orthophosphate + L-Glutamate + Carbamoyl phosphate (R00575, EC 6.3.5.5). Catalysed by carbamoyl-phosphate synthase large subunit: carB (HPKB_0887); carbamoyl-phosphate synthase small subunit: carA (HPKB_1173).
- Chorismate <=> Prephenate (R01715, EC 5.4.99.5). Catalysed by chorismate mutase: HPKB_0302.
- Phenylpyruvate <=> L-Phenylalanine. L-Phenylalanine + 2-Oxoglutarate <=> Phenylpyruvate + L-Glutamate (R00694, EC 2.6.1.1). Catalysed by aspartate aminotransferase: aspB (HPKB_0674).
- trans,trans-Farnesyl diphosphate <=> di-trans,poly-cis-Undecaprenyl diphosphate. trans,trans-Farnesyl diphosphate + 8 Isopentenyl diphosphate <=> di-trans,poly-cis-Undecaprenyl diphosphate + 8 Diphosphate (R06447, EC 2.5.1.31). Catalysed by undecaprenyl diphosphate synthase: HPKB_1157.

The pathway described above: Biosynthesis of secondary metabolites - Helicobacter pylori 52
KEGG pathway hpz01110
Class: Pathway map
